One subsystem of YH_bin_36_pep (JianfengLiu1/Biohydrogen_GEMs_iMeta), a genome-scale metabolic model of an organism or community that the file does not name: 63 reactions and 30 genes.
The model file names no subsystems; reactions are grouped by the subsystem or pathway that their identifiers have in BiGG, VMH, KEGG or MetaCyc, so a group may be only a fragment of its pathway.

1. Adenylate kinase, EC 2.7.4.3
   AMP + ATP <-> 2 ADP  (cytosol)
   Genes: YH_bin_36_GM002151

2. ATP amine hydrolysis (spontaneous), EC 3.5.4.17, 3.5.4.18
   ATP + H2O + H+ -> ITP + Ammonium  (cytosol)
   Genes: none (spontaneous)

3. Nucleoside triphosphate pyrophosphorylase (itp), EC 3.6.1.-, 3.6.1.8, 3.6.1.9
   H2O + ITP -> H+ + IMP + Diphosphate  (cytosol)
   Genes: YH_bin_36_GM000586

4. 5'-nucleotidase (IMP), EC 3.1.3.5, 3.1.3.99
   H2O + IMP -> Inosine + Phosphate  (cytosol)
   Genes: YH_bin_36_GM001607 or YH_bin_36_GM001892

5. Purine-nucleoside phosphorylase (Inosine), EC 2.4.2.1, 2.4.2.15
   Inosine + Phosphate <-> Hypoxanthine + Alpha-D-Ribose 1-phosphate  (cytosol)

6. Hypoxanthine phosphoribosyltransferase (Hypoxanthine), EC 2.4.2.8
   Hypoxanthine + 5-Phospho-alpha-D-ribose 1-diphosphate -> IMP + Diphosphate  (cytosol)
   Genes: YH_bin_36_GM001976 or YH_bin_36_GM002155

7. Cytosine deaminase, EC 3.5.4.1
   Cytosine + H2O + H+ -> Ammonium + Uracil  (cytosol)
   Genes: YH_bin_36_GM001707

8. Deoxyuridine phosphorylase, EC 2.4.2.1, 2.4.2.2, 2.4.2.3, 2.4.2.4
   Deoxyuridine + Phosphate <-> 2-Deoxy-D-ribose 1-phosphate + Uracil  (cytosol)

9. Purine-nucleoside phosphorylase (Deoxyadenosine), EC 2.4.2.1
   Deoxyadenosine + Phosphate <-> 2-Deoxy-D-ribose 1-phosphate + Adenine  (cytosol)

10. Purine-nucleoside phosphorylase (Deoxyguanosine), EC 2.4.2.1, 2.4.2.4
   Deoxyguanosine + Phosphate <-> 2-Deoxy-D-ribose 1-phosphate + Guanine  (cytosol)

11. Thymidine phosphorylase, EC 2.4.2.2, 2.4.2.4
   Phosphate + Thymidine <-> 2-Deoxy-D-ribose 1-phosphate + Thymine  (cytosol)

12. Guanine phosphoribosyltransferase, EC 2.4.2.22, 2.4.2.7, 2.4.2.8
   Guanine + 5-Phospho-alpha-D-ribose 1-diphosphate -> GMP + Diphosphate  (cytosol)
   Genes: YH_bin_36_GM001976 or YH_bin_36_GM002155

13. Guanylate kinase (GMP:ATP), EC 2.7.4.8
   ATP + GMP <-> ADP + GDP  (cytosol)
   Genes: YH_bin_36_GM002249

14. 5'-nucleotidase (GMP), EC 3.1.3.5
   GMP + H2O -> Guanosine + Phosphate  (cytosol)
   Genes: YH_bin_36_GM001607 or YH_bin_36_GM001892

15. Adenine deaminase, EC 3.5.4.2
   Adenine + H2O + H+ -> Hypoxanthine + Ammonium  (cytosol)
   Genes: YH_bin_36_GM001889

16. Adenine phosphoribosyltransferase, EC 2.4.2.7, 2.4.2.8
   Adenine + 5-Phospho-alpha-D-ribose 1-diphosphate -> AMP + Diphosphate  (cytosol)
   Genes: YH_bin_36_GM001976

17. Uracil phosphoribosyltransferase, EC 2.4.2.9
   5-Phospho-alpha-D-ribose 1-diphosphate + Uracil -> Diphosphate + UMP  (cytosol)
   Genes: YH_bin_36_GM001372

18. 5'-nucleotidase (UMP), EC 3.1.3.5
   H2O + UMP -> Phosphate + Uridine  (cytosol)
   Genes: YH_bin_36_GM001607 or YH_bin_36_GM001892

19. UMP kinase, EC 2.7.4.14, 2.7.4.22, 2.7.4.4
   ATP + UMP <-> ADP + UDP  (cytosol)
   Genes: YH_bin_36_GM000859

20. Diguanylate cyclase
   2 GTP -> Cyclic diguanosine monophosphate + 2 Diphosphate  (cytosol)
   Genes: YH_bin_36_GM000527 or YH_bin_36_GM000572 or YH_bin_36_GM001519 or YH_bin_36_GM002154

21. GTP amine hydrolysis (spontaneous)
   GTP + H2O + H+ -> Ammonium + XTP  (cytosol)
   Genes: none (spontaneous)

22. Nucleoside triphosphate pyrophosphorylase (xtp), EC 3.6.1.-, 3.6.1.66
   H2O + XTP -> H+ + Diphosphate + Xanthosine 5'-phosphate  (cytosol)
   Genes: YH_bin_36_GM000586

23. 5'-nucleotidase (XMP), EC 3.1.3.5
   H2O + Xanthosine 5'-phosphate -> Phosphate + Xanthosine  (cytosol)
   Genes: YH_bin_36_GM001607 or YH_bin_36_GM001892

24. Xanthosine hydrolase, EC 3.2.2.1
   H2O + Xanthosine -> D-Ribose + Xanthine  (cytosol)

25. Xanthine phosphoribosyltransferase, EC 2.4.2.22, 2.4.2.8
   5-Phospho-alpha-D-ribose 1-diphosphate + Xanthine -> Diphosphate + Xanthosine 5'-phosphate  (cytosol)
   Genes: YH_bin_36_GM001976 or YH_bin_36_GM002155

26. Guanylate cyclase, EC 4.6.1.1, 4.6.1.2
   GTP -> 3',5'-Cyclic GMP + Diphosphate  (cytosol)
   Genes: YH_bin_36_GM001396 or YH_bin_36_GM002154

27. 3',5'-cyclic-nucleotide phosphodiesterase, EC 3.1.4.17, 3.1.4.35
   3',5'-Cyclic GMP + H2O -> GMP + H+  (cytosol)

28. Linear diguanylate phosphodiesterase
   5-Phosphoguanylyl(3->5)guanosine + H2O -> 2 GMP + H+  (cytosol)

29. Nucleoside diphosphatase  GDP, EC 3.6.1.42, 3.6.1.5, 3.6.1.6
   GDP + H2O -> GMP + H+ + Phosphate  (cytosol)
   Genes: YH_bin_36_GM000891

30. Nucleoside diphosphatase  UDP, EC 3.1.3.2, 3.6.1.5, 3.6.1.6, 3.6.1.9
   H2O + UDP -> H+ + Phosphate + UMP  (cytosol)
   Genes: YH_bin_36_GM000891

31. Nucleoside-diphosphate kinase (ATP:UDP), EC 2.7.4.6
   ATP + UDP <-> ADP + UTP  (cytosol)

32. Nucleoside triphosphate pyrophosphorylase (utp), EC 3.6.1.8, 3.6.1.9
   H2O + UTP -> H+ + Diphosphate + UMP  (cytosol)
   Genes: YH_bin_36_GM000539 or YH_bin_36_GM001384

33. Nicotinate-nucleotide adenylyltransferase, EC 2.7.7.1, 2.7.7.18
   ATP + H+ + Nicotinate D-ribonucleotide <-> Deamino-NAD+ + Diphosphate  (cytosol)
   Genes: YH_bin_36_GM000961

34. 5'-nucleotidase (CMP), EC 3.1.3.5, 3.1.3.91
   CMP + H2O -> Cytidine + Phosphate  (cytosol)
   Genes: YH_bin_36_GM001607 or YH_bin_36_GM001892

35. 5'-nucleotidase (AMP), EC 3.1.3.5
   AMP + H2O -> Adenosine + Phosphate  (cytosol)
   Genes: YH_bin_36_GM001607 or YH_bin_36_GM001892

36. Nucleoside-triphosphatase (GTP), EC 3.6.1.15, 3.6.1.5, 3.6.5.1, 3.6.5.2, 3.6.5.3, 3.6.5.4, 3.6.5.5, 3.6.5.6
   GTP + H2O -> GDP + H+ + Phosphate  (cytosol)
   Genes: YH_bin_36_GM000831 or YH_bin_36_GM001348 or (YH_bin_36_GM001348 and YH_bin_36_GM002017)

37. Nucleoside-triphosphatase (CTP), EC 3.6.1.15, 3.6.1.5
   CTP + H2O -> CDP + H+ + Phosphate  (cytosol)
   Genes: YH_bin_36_GM000585

38. CDP phosphohydrolase, EC 3.6.1.5, 3.6.1.6
   CDP + H2O -> CMP + H+ + Phosphate  (cytosol)
   Genes: YH_bin_36_GM000891

39. Ribonucleoside-diphosphate reductase (CDP), EC 1.17.4.1
   CDP + Reduced thioredoxin -> DCDP + H2O + Oxidized thioredoxin  (cytosol)
   Genes: YH_bin_36_GM000301 or YH_bin_36_GM000560

40. Nucleoside-diphosphate kinase (ATP:dCDP), EC 2.7.4.6
   ATP + DCDP <-> ADP + DCTP  (cytosol)

41. DCTP deaminase, EC 3.5.4.13
   DCTP + H2O + H+ -> DUTP + Ammonium  (cytosol)
   Genes: YH_bin_36_GM000224

42. DUTP diphosphatase, EC 3.6.1.-, 3.6.1.23, 3.6.1.9
   DUTP + H2O -> DUMP + H+ + Diphosphate  (cytosol)
   Genes: YH_bin_36_GM002023

43. 5'-nucleotidase (dUMP), EC 3.1.3.5, 3.1.3.89
   DUMP + H2O -> Deoxyuridine + Phosphate  (cytosol)
   Genes: YH_bin_36_GM001607 or YH_bin_36_GM001892

44. Uridylate kinase (dUMP), EC 2.7.4.13, 2.7.4.4, 2.7.4.9
   ATP + DUMP <-> ADP + DUDP  (cytosol)
   Genes: YH_bin_36_GM000859

45. Nucleoside triphosphate pyrophosphorylase (dctp), EC 3.6.1.12, 3.6.1.65, 3.6.1.9
   DCTP + H2O -> DCMP + H+ + Diphosphate  (cytosol)
   Genes: YH_bin_36_GM001384

46. 5'-nucleotidase (dCMP), EC 3.1.3.5, 3.1.3.89
   DCMP + H2O -> Deoxycytidine + Phosphate  (cytosol)
   Genes: YH_bin_36_GM001607 or YH_bin_36_GM001892

47. Deoxycytidine deaminase, EC 3.5.4.5
   Deoxycytidine + H2O + H+ -> Deoxyuridine + Ammonium  (cytosol)
   Genes: YH_bin_36_GM000224

48. Nucleoside triphosphate pyrophosphorylase (dgtp), EC 3.6.1.-, 3.6.1.19, 3.6.1.9
   DGTP + H2O -> DGMP + H+ + Diphosphate  (cytosol)
   Genes: YH_bin_36_GM001384

49. Deoxyguanylate kinase (dGMP:ATP), EC 2.7.4.12, 2.7.4.13, 2.7.4.8
   ATP + DGMP <-> ADP + DGDP  (cytosol)
   Genes: YH_bin_36_GM002249

50. 5'-nucleotidase (dGMP), EC 3.1.3.5, 3.1.3.89
   DGMP + H2O -> Deoxyguanosine + Phosphate  (cytosol)
   Genes: YH_bin_36_GM001607 or YH_bin_36_GM001892

51. Nucleoside triphosphate pyrophosphorylase (gtp), EC 3.6.1.-, 3.6.1.8, 3.6.1.9
   GTP + H2O -> GMP + H+ + Diphosphate  (cytosol)
   Genes: YH_bin_36_GM001384

52. Nucleoside triphosphate pyrophosphorylase (ctp), EC 3.6.1.65, 3.6.1.8, 3.6.1.9
   CTP + H2O -> CMP + H+ + Diphosphate  (cytosol)
   Genes: YH_bin_36_GM001384

53. Nucleoside triphosphate pyrophosphorylase (datp), EC 3.6.1.19, 3.6.1.9
   DATP + H2O -> DAMP + H+ + Diphosphate  (cytosol)
   Genes: YH_bin_36_GM001384

54. Deoxyadenylate kinase, EC 2.7.4.11, 2.7.4.13, 2.7.4.3
   ATP + DAMP <-> ADP + DADP  (cytosol)
   Genes: YH_bin_36_GM002151

55. 5'-nucleotidase (dAMP), EC 3.1.3.5, 3.1.3.89
   DAMP + H2O -> Deoxyadenosine + Phosphate  (cytosol)
   Genes: YH_bin_36_GM001607 or YH_bin_36_GM001892

56. Nucleoside triphosphate pyrophosphorylase (atp), EC 3.6.1.8, 3.6.1.9
   ATP + H2O -> AMP + H+ + Diphosphate  (cytosol)
   Genes: YH_bin_36_GM001384

57. Nucleoside triphosphate pyrophosphorylase (dttp), EC 3.6.1.19, 3.6.1.9
   DTTP + H2O -> DTMP + H+ + Diphosphate  (cytosol)
   Genes: YH_bin_36_GM000539 or YH_bin_36_GM001384

58. DTMP kinase, EC 2.7.4.12, 2.7.4.13, 2.7.4.9
   ATP + DTMP <-> ADP + DTDP  (cytosol)
   Genes: YH_bin_36_GM000773

59. 5'-nucleotidase (dTMP), EC 3.1.3.35, 3.1.3.5, 3.1.3.89
   DTMP + H2O -> Phosphate + Thymidine  (cytosol)
   Genes: YH_bin_36_GM001607 or YH_bin_36_GM001892

60. Nucleoside triphosphate tripolyhydrolase, EC 3.1.5.1
   DGTP + H2O -> Deoxyguanosine + Inorganic triphosphate  (cytosol)
   Genes: YH_bin_36_GM000751

61. Ribonucleoside-diphosphate reductase (ADP), EC 1.17.4.1
   ADP + Reduced thioredoxin -> DADP + H2O + Oxidized thioredoxin  (cytosol)
   Genes: YH_bin_36_GM000301 or YH_bin_36_GM000560

62. Ribonucleoside-diphosphate reductase (GDP), EC 1.17.4.1
   GDP + Reduced thioredoxin -> DGDP + H2O + Oxidized thioredoxin  (cytosol)
   Genes: YH_bin_36_GM000301 or YH_bin_36_GM000560

63. Ribonucleoside-diphosphate reductase (UDP), EC 1.17.4.1
   Reduced thioredoxin + UDP -> DUDP + H2O + Oxidized thioredoxin  (cytosol)
   Genes: YH_bin_36_GM000301 or YH_bin_36_GM000560

Genes: YH_bin_36_GM001889, YH_bin_36_GM002151, YH_bin_36_GM001976, YH_bin_36_GM000891, YH_bin_36_GM001707, YH_bin_36_GM000224, YH_bin_36_GM002249, YH_bin_36_GM000527, YH_bin_36_GM000572, YH_bin_36_GM001519, YH_bin_36_GM002154, YH_bin_36_GM000773, YH_bin_36_GM002023, YH_bin_36_GM001396, YH_bin_36_GM002155, YH_bin_36_GM000961, YH_bin_36_GM001607, YH_bin_36_GM001892, YH_bin_36_GM000831, YH_bin_36_GM001348, YH_bin_36_GM002017, YH_bin_36_GM000585, YH_bin_36_GM001384, YH_bin_36_GM000586, YH_bin_36_GM000539, YH_bin_36_GM000751, YH_bin_36_GM000301, YH_bin_36_GM000560, YH_bin_36_GM000859, YH_bin_36_GM001372

Subsystem: Nucleotide Salvage Pathway